Valine, leucine and isoleucine degradation in an organism or community that the file does not name
Subsystem of LF_bin_3_pep (JianfengLiu1/Biohydrogen_GEMs_iMeta), a genome-scale metabolic model of an organism or community that the file does not name. It holds 4 reactions and 5 genes.
The model file names no subsystems; reactions are grouped by the subsystem or pathway that their identifiers have in BiGG, VMH, KEGG or MetaCyc, so a group may be only a fragment of its pathway.

1. 2 Methylprop 2 enoyl CoA  2 Methylbut 2 enoyl CoA, EC 4.2.1.17
   Trans-2-Methylbut-2-enoyl-CoA + H2O → (S)-3-Hydroxy-2-methylbutyryl-CoA  (cytosol)
   Genes: LF_bin_3_GM001292

2. 3 hydroxyacyl CoA dehydrogenase  2 Methylacetoacetyl CoA, EC 1.1.1.178, 1.1.1.35
   (S)-3-Hydroxy-2-methylbutyryl-CoA + NAD+ ⇌ 2-Methyl-3-acetoacetyl-CoA + H+ + NADH  (cytosol)
   Genes: LF_bin_3_GM000351 or LF_bin_3_GM001782

3. 2-Methylacetyl-CoA thiolase, EC 2.3.1.16, 2.3.1.9
   2-Methyl-3-acetoacetyl-CoA + CoA → Acetyl-CoA + Propanoyl-CoA  (cytosol)
   Genes: LF_bin_3_GM001291 or LF_bin_3_GM001781

4. 2-oxoisovalerate dehydrogenase (acylating; 3-methyl-2-oxopentanoate), EC 1.2.1.25
   (S)-3-Methyl-2-oxopentanoate + CoA + NAD+ → 2-Methylbutanoyl-CoA + CO2 + NADH  (cytosol)

Genes: LF_bin_3_GM001292, LF_bin_3_GM000351, LF_bin_3_GM001782, LF_bin_3_GM001291, LF_bin_3_GM001781